A KEGG organism pathway
Organism: Legionella pneumophila subsp. pneumophila HL06041035 (serogroup 1) (Prokaryotes > Bacteria > other Gammaproteobacteria > Legionella)
Genes are placed on KEGG's reference pathway by orthology. The organism may not use every step.

Reaction sequence 1:
1. D-Glucose 1-phosphate => dTDP-glucose. dTTP + D-Glucose 1-phosphate <=> Diphosphate + dTDP-glucose (R02328, EC 2.7.7.24). Catalysed by glucose-1-phosphate thymidylyltransferase: rmlA (LPV_0886).
2. dTDP-glucose => dTDP-4-oxo-6-deoxy-D-glucose. dTDP-glucose <=> dTDP-4-oxo-6-deoxy-D-glucose + H2O (R06513, EC 4.2.1.46). Catalysed by dTDP-glucose 4,6-dehydratase: rmlB (LPV_0884).
3. dTDP-4-oxo-6-deoxy-D-glucose <=> dTDP-4-dehydro-beta-L-rhamnose (R06514, EC 5.1.3.13). Catalysed by dTDP-4-dehydrorhamnose 3,5-epimerase: rmlC (LPV_0882).
4. dTDP-4-dehydro-beta-L-rhamnose => dTDP-L-rhamnose. dTDP-L-rhamnose + NADP+ <=> dTDP-4-dehydro-beta-L-rhamnose + NADPH + H+ (R02777, EC 1.1.1.133). Catalysed by dTDP-4-dehydrorhamnose reductase: rmlD (LPV_0883).

Further reactions:
D-Glucose 1-phosphate <=> D-Glucose 6-phosphate (R08639, EC 5.4.2.2). Catalysed by phosphomannomutase / phosphoglucomutase: algC (LPV_2811).
1D-myo-Inositol 3-phosphate => myo-Inositol. 1D-myo-Inositol 3-phosphate + H2O <=> myo-Inositol + Orthophosphate (R01187, EC 3.1.3.25). Catalysed by myo-inositol-1(or 4)-monophosphatase: suhB (LPV_2016).
myo-Inositol => 2,4,6/3,5-Pentahydroxycyclohexanone. myo-Inositol + NAD+ <=> 2,4,6/3,5-Pentahydroxycyclohexanone + NADH + H+ (R01183, EC 1.1.1.18). Catalysed by myo-inositol 2-dehydrogenase / D-chiro-inositol 1-dehydrogenase: iolG (LPV_1908).
D-Glucose => D-Glucose 6-phosphate. ATP + D-Glucose <=> ADP + D-Glucose 6-phosphate (R00299, EC 2.7.1.2). Catalysed by glucokinase: glk (LPV_0520).

Name of this pathway: Streptomycin biosynthesis - Legionella pneumophila subsp. pneumophila HL06041035 (serogroup 1)
KEGG pathway lph00521
Class: Metabolism > Biosynthesis of other secondary metabolites

Streptomycin is an aminocyclitol-aminoglycoside antibiotic produced by Streptomyces griseus. Streptomycin consists of aminocyclitol (streptidine), 6-deoxyhexose (streptose), and N-methyl-L-glucosamine moieties, which are formed by independent biosynthetic pathways. All of the moieties are derived from D-glucose. The streptidine moiety is synthesized via myo-inositol, which is then oxidized at C-1 and transaminated to give scyllo-inosamine. After phosphorylation, the compound is transamidinated by arginine. The same procedure is repeated at the C-3 position. The streptose moiety is made from D-glucose via a dTDP-glucose pathway. The exact biosynthetic route for the N-methyl-L-glucosamine moiety is unknown, though the biosynthetic gene cluster have been proposed.

Modules complete in this genome:
dTDP-L-Rha biosynthesis, Glc-1P => dTDP-L-Rha (M00793)
